# Phosphatidylcholine biosynthesis PC(16:1(11Z)/18:0) (PW002917)

Organism: Saccharomyces cerevisiae S288C
Source: YMDB

## Reactions of these enzymes among the pathway's metabolites
1. PE(16:1(11Z)/18:0) + S-Adenosylmethionine => PE-NMe(16:1(11Z)/18:0) + Hydrogen Ion + S-Adenosylhomocysteine; enzyme: Phosphatidylethanolamine N-methyltransferase (PEM1)
2. PE-NMe(16:1(11Z)/18:0) + S-Adenosylmethionine => PE-NMe2(16:1(11Z)/18:0) + S-Adenosylhomocysteine + Hydrogen Ion; enzyme: Methylene-fatty-acyl-phospholipid synthase (OPI3)
3. PE-NMe2(16:1(11Z)/18:0) + S-Adenosylmethionine => S-Adenosylhomocysteine + Hydrogen Ion + PC(16:1(11Z)/18:0); enzyme: Methylene-fatty-acyl-phospholipid synthase (OPI3)
4. PE-NMe(16:1(11Z)/18:0) + S-Adenosyl-L-methionine => PE-NMe2(16:1(11Z)/18:0) + S-Adenosylhomocysteine + hydron; enzyme: Methylene-fatty-acyl-phospholipid synthase (OPI3)
5. PE(16:1(11Z)/18:0) + S-Adenosyl-L-methionine => PE-NMe(16:1(11Z)/18:0) + hydron + S-Adenosylhomocysteine; enzyme: Phosphatidylethanolamine N-methyltransferase (PEM1)

## Proteins
Phosphatidylethanolamine N-methyltransferase (PEM1, YGR157W, P05374); Methylene-fatty-acyl-phospholipid synthase (OPI3, YJR073C, P05375)

## Metabolites
S-Adenosylhomocysteine; S-Adenosylmethionine; S-Adenosyl-L-methionine; hydron; PA(16:0/16:1(9Z)); PC(16:1(11Z)/18:0); PE-NMe2(16:1(11Z)/18:0); PE-NMe(16:1(11Z)/18:0); PE(16:1(11Z)/18:0)